Model Exported from COBRA Toolbox (emilpaulitz/PCM): Redox cofactors
Organism: an organism or community that the file does not name
3 reactions and 2 genes.

1. Alternative NAD(P)H-ubiquinone oxidoreductase C1, EC 1.6.5.9
   Nicotinamide adenine dinucleotide - reduced + H+, proton + Plastoquinone-9 -> Nicotinamide adenine dinucleotide + Plastoquinol-9  (chloroplast)
   Genes: ATTul_0_5G17360

2. Alternative NAD(P)H-ubiquinone oxidoreductase C1, EC 1.10.3.11
   O2, oxygen + 2 Plastoquinol-9 -> 2 H2O, water + 2 Plastoquinone-9  (chloroplast)
   Genes: ATTul_0_4G29780

3. Alternative NAD(P)H-ubiquinone oxidoreductase C1, EC 1.6.5.9
   Nicotinamide adenine dinucleotide phosphate - reduced + H+, proton + Plastoquinone-9 -> Nicotinamide adenine dinucleotide phosphate + Plastoquinol-9  (chloroplast)
   Genes: ATTul_0_5G17360